# Sulfur cycle - Spirosoma oryzicola
KEGG pathway soq01320
Organism: Spirosoma oryzicola (Prokaryotes > Bacteria > Bacteroidota > Spirosoma)
The steps and any description are KEGG's general ones. This genome's genes are matched to them by orthology.
Class: Pathway map

Sulfur is one of the six most common chemical elements CHNOPS that constitute living organisms. This map shows a biogeochemical cycle of sulfur compounds and how different microorganisms are responsible for chemical transformations under different environments including atmospheric, hydrospheric and lithospheric environments. Details of chemical reactions and responsible enzymes are shown in map00920 for Sulfur metabolism. Here chemical transformations are represented by KEGG modules, including sulfur reduction from elemental sulfur to hydrogen sulfide by sulfur-reducing bacteria and archaea, sulfide oxidation from hydrogen sulfide to elemental sulfur by sulfur-oxidizing phototrophs, sulfur oxidataion from thiosulfate to sulfate by sulfur-oxidizing chemotrophs, dissimilatory sulfate reduction by sulfate-reducing bacteria and archaea, and assimilatory sulfate reduction by both prokaryotes and eukaryotes excluding animals.

Assimilatory sulfate reduction, sulfate => H2S (module M00176, partly present):
(1) Sulfate => Adenylyl sulfate. ATP + Sulfate <=> Diphosphate + Adenylyl sulfate (R00529, EC 2.7.7.4). Catalysed by sulfate adenylyltransferase subunit 1: LQ777_09475; sulfate adenylyltransferase subunit 2: cysD (LQ777_09480).
(2) Adenylyl sulfate => 3'-Phosphoadenylyl sulfate. Reaction R00509. No gene is listed for this step.
(3) 3'-Phosphoadenylyl sulfate => Sulfite. Thioredoxin + 3'-Phosphoadenylyl sulfate <=> Thioredoxin disulfide + Sulfite + Adenosine 3',5'-bisphosphate (R02021, EC 1.8.4.8). Catalysed by phosphoadenosine phosphosulfate reductase: LQ777_09485.
(4) Sulfite => Hydrogen sulfide. Hydrogen sulfide + 3 NADP+ + 3 H2O <=> Sulfite + 3 NADPH + 3 H+ (R00858, EC 1.8.1.2). Catalysed by sulfite reductase (NADPH) flavoprotein alpha-component: LQ777_26420. Alternatively: Hydrogen sulfide + 6 Oxidized ferredoxin + 3 H2O <=> Sulfite + 6 Reduced ferredoxin + 6 H+ (R00859, EC 1.8.7.1). Catalysed by sulfite reductase (ferredoxin): LQ777_09470.

Further reactions:
* Thiosulfate => Sulfate. Thiosulfate + 5 H2O + 8 Ferricytochrome c <=> 2 Sulfate + 8 Ferrocytochrome c + 10 H+ (R10151). Catalysed by sulfane dehydrogenase subunit SoxC: soxC (LQ777_27010); S-disulfanyl-L-cysteine oxidoreductase SoxD: LQ777_27005.
* Hydrogen sulfide => L-Cysteine. O-Acetyl-L-serine + Hydrogen sulfide <=> L-Cysteine + Acetate (R00897, EC 2.5.1.47). Catalysed by cysteine synthase: cysK (LQ777_13925), LQ777_24265.

Other genes on the map:
* LQ777_16615: DoxX family protein [K16937; EC 1.8.5.2]

Modules complete in this genome:
* Cysteine biosynthesis, serine => cysteine (M00021)
